A KEGG organism pathway
Organism: Corynebacterium marinum (Prokaryotes > Bacteria > Actinomycetota > Corynebacterium) (part 5 of 6)
Genes are placed on KEGG's reference pathway by orthology. The organism may not use every step.

Further reactions
* Propanoyl-CoA <=> Propanoyl phosphate. Propanoyl-CoA + Orthophosphate <=> Propanoyl phosphate + CoA (R00921, EC 2.3.1.8). Catalysed by phosphate acetyltransferase: pta.
* Fumarate <=> L-Aspartate. L-Aspartate <=> Fumarate + Ammonia (R00490, EC 4.3.1.1). Catalysed by aspartate ammonia-lyase: aspA (B840_06315).
* L-Glutamate <=> L-Glutamine. L-Glutamine + H2O <=> L-Glutamate + Ammonia (R00256, EC 3.5.1.2, 6.3.5.5). Catalysed by glutaminase: glsA (B840_10095); carbamoyl-phosphate synthase large subunit: carB; carbamoyl-phosphate synthase small subunit: carA; phosphoribosylformylglycinamidine synthase subunit PurQ / glutaminase: purQ.
* L-Glutamate <=> D-Glutamate (R00260, EC 5.1.1.3). Catalysed by glutamate racemase: murI (B840_10245).
* 2-Oxoglutarate <=> L-Glutamate. 2 L-Glutamate + NADP+ <=> L-Glutamine + 2-Oxoglutarate + NADPH + H+ (R00114, EC 1.4.1.13). Catalysed by glutamate synthase (NADPH) large chain: gltB; glutamate synthase (NADPH) small chain: gltD.
* L-Glutamate <=> (S)-1-Pyrroline-5-carboxylate. (S)-1-Pyrroline-5-carboxylate + NAD+ + 2 H2O <=> L-Glutamate + NADH + H+ (R00707, EC 1.2.1.88). Catalysed by RHH-type transcriptional regulator, proline utilization regulon repressor / proline dehydrogenase / delta 1-pyrroline-5-carboxylate dehydrogenase: B840_11380.
* L-erythro-4-Hydroxyglutamate <=> L-1-Pyrroline-3-hydroxy-5-carboxylate. L-1-Pyrroline-3-hydroxy-5-carboxylate + NAD+ + 2 H2O <=> L-erythro-4-Hydroxyglutamate + NADH + H+ (R04444, EC 1.2.1.88). Catalysed by RHH-type transcriptional regulator, proline utilization regulon repressor / proline dehydrogenase / delta 1-pyrroline-5-carboxylate dehydrogenase: B840_11380.
* L-erythro-4-Hydroxyglutamate <=> L-1-Pyrroline-3-hydroxy-5-carboxylate. L-1-Pyrroline-3-hydroxy-5-carboxylate + NADP+ + 2 H2O <=> L-erythro-4-Hydroxyglutamate + NADPH + H+ (R04445, EC 1.2.1.88). Catalysed by RHH-type transcriptional regulator, proline utilization regulon repressor / proline dehydrogenase / delta 1-pyrroline-5-carboxylate dehydrogenase: B840_11380.
* L-erythro-4-Hydroxyglutamate <=> L-4-Hydroxyglutamate semialdehyde. L-erythro-4-Hydroxyglutamate + NADH + H+ <=> L-4-Hydroxyglutamate semialdehyde + NAD+ + H2O (R05051, EC 1.2.1.88). Catalysed by RHH-type transcriptional regulator, proline utilization regulon repressor / proline dehydrogenase / delta 1-pyrroline-5-carboxylate dehydrogenase: B840_11380.
* Pyridoxine <=> Pyridoxine phosphate. ATP + Pyridoxine <=> ADP + Pyridoxine phosphate (R01909, EC 2.7.1.35). Catalysed by pyridoxine kinase: pdxY (B840_09135).
* Hydroxypyruvate <=> 2-Hydroxy-3-oxopropanoate (R01394, EC 5.3.1.22). Catalysed by hydroxypyruvate isomerase: B840_05570.
* Acetaldehyde <=> Acetate. Acetaldehyde + NADP+ + H2O <=> Acetate + NADPH + H+ (R00711, EC 1.2.1.-). Catalysed by aldehyde dehydrogenase: thcA (B840_11350).
* Acetyl phosphate <=> Acetate. Acetyl phosphate + H2O <=> Acetate + Orthophosphate (R00317, EC 3.6.1.7). Catalysed by acylphosphatase: B840_07985.
* Pyruvate <=> Acetyl-CoA. Pyruvate + CoA + NAD+ <=> Acetyl-CoA + CO2 + NADH + H+ (R00209, EC 1.2.1.104). Catalysed by pyruvate dehydrogenase E1 component: aceE (B840_08800); dihydrolipoyl dehydrogenase: lpd; pyruvate dehydrogenase E2 component (dihydrolipoyllysine-residue acetyltransferase): aceF (B840_08540).
* Pyruvate <=> Acetyl-CoA. Acetyl-CoA + Formate <=> CoA + Pyruvate (R00212, EC 2.3.1.54). Catalysed by formate C-acetyltransferase: pflB (B840_06135).
* Pyruvate <=> (S)-Lactate. (S)-Lactate + NAD+ <=> Pyruvate + NADH + H+ (R00703, EC 1.1.1.27). Catalysed by L-lactate dehydrogenase: ldh (B840_11785).
* Pyruvate <=> L-Cysteine. L-Cysteine + H2O <=> Hydrogen sulfide + Pyruvate + Ammonia (R00782, EC 4.4.1.13). Catalysed by cysteine-S-conjugate beta-lyase: aecD.
* L-Cystine <=> Thiocysteine. L-Cystine + H2O <=> Pyruvate + Ammonia + Thiocysteine (R02408, EC 4.4.1.13). Catalysed by cysteine-S-conjugate beta-lyase: aecD.
* D-Alanine <=> D-Alanyl-D-alanine. ATP + 2 D-Alanine <=> ADP + Orthophosphate + D-Alanyl-D-alanine (R01150, EC 6.3.2.4). Catalysed by D-alanine-D-alanine ligase: ddl (B840_05510).
* Pyruvate <=> Mercaptopyruvate. Mercaptopyruvate + Thioredoxin <=> Hydrogen sulfide + Pyruvate + Thioredoxin disulfide (R03105, EC 2.8.1.2). Catalysed by thiosulfate/3-mercaptopyruvate sulfurtransferase: thtR (B840_02550), B840_05940, B840_11255.
* Pyruvate <=> Acetate. Pyruvate + Ubiquinone + H2O <=> Acetate + Ubiquinol + CO2 (R03145, EC 1.2.5.1). Catalysed by pyruvate dehydrogenase (quinone): poxB (B840_10715).
* L-Cysteine + [Enzyme]-cysteine <=> [Enzyme]-S-sulfanylcysteine. [Enzyme]-cysteine + L-Cysteine <=> [Enzyme]-S-sulfanylcysteine + L-Alanine (R07460, EC 2.8.1.7). Catalysed by cysteine desulfurase: iscS (B840_05165).
* Phosphoenolpyruvate <=> Pyruvate. Nucleoside triphosphate + Pyruvate <=> NDP + Phosphoenolpyruvate (R02320, EC 2.7.1.40). Catalysed by pyruvate kinase: pyk, B840_11780.
* Oxaloacetate <=> L-Aspartate. L-Aspartate + H2O + Oxygen <=> Oxaloacetate + Ammonia + Hydrogen peroxide (R00357, EC 1.4.3.16). Catalysed by L-aspartate oxidase: nadB1.
* 2-Oxoglutarate <=> Succinyl-CoA. 2-Oxoglutarate + CoA + NAD+ <=> Succinyl-CoA + CO2 + NADH + H+ (R08549, EC 1.2.1.105). Catalysed by dihydrolipoyl dehydrogenase: lpd; multifunctional 2-oxoglutarate metabolism enzyme: odhA.
* D-Glutamate <=> D-Glutamine. D-Glutamine + H2O <=> D-Glutamate + Ammonia (R01579, EC 3.5.1.2). Catalysed by glutaminase: glsA; phosphoribosylformylglycinamidine synthase subunit PurQ / glutaminase: purQ.
* 2-Methylprop-2-enoyl-CoA <=> (S)-3-Hydroxyisobutyryl-CoA. 2-Methylprop-2-enoyl-CoA + H2O <=> (S)-3-Hydroxyisobutyryl-CoA (R04224, EC 4.2.1.17). Catalysed by enoyl-CoA hydratase: echA8.
* (S)-Methylmalonate semialdehyde <=> L-3-Aminoisobutanoate. L-3-Aminoisobutanoate + 2-Oxoglutarate <=> (S)-Methylmalonate semialdehyde + L-Glutamate (R04188, EC 2.6.1.22). Catalysed by 4-aminobutyrate aminotransferase / (S)-3-amino-2-methylpropionate transaminase / 5-aminovalerate transaminase: gabT.
* 2-Phenylacetamide <=> Phenylacetic acid. 2-Phenylacetamide + H2O <=> Phenylacetic acid + Ammonia (R02540, EC 3.5.1.4). Catalysed by amidase: B840_11755.
* 2,5-Dihydroxybenzoate <=> Maleylpyruvate. 2,5-Dihydroxybenzoate + Oxygen <=> Maleylpyruvate (R02656, EC 1.13.11.4). Catalysed by gentisate 1,2-dioxygenase: B840_03680.
* Maleylpyruvate <=> 3-Fumarylpyruvate (R03868, EC 5.2.1.4). Catalysed by maleylpyruvate isomerase: B840_03670.
* 3-Fumarylpyruvate <=> Fumarate + Pyruvate. 3-Fumarylpyruvate + H2O <=> Fumarate + Pyruvate (R01085, EC 3.7.1.5). Catalysed by acylpyruvate hydrolase: B840_03675.
* Mandelonitrile <=> Prunasin. Prunasin + H2O <=> Mandelonitrile + D-Glucose (R02558, EC 3.2.1.21). Catalysed by beta-glucosidase: B840_05605.
* Prunasin <=> Amygdalin. Prunasin + D-Glucose <=> Amygdalin + H2O (R02985, EC 3.2.1.21). Catalysed by beta-glucosidase: B840_05605.
* Quercetin <=> Isoquercitrin. Isoquercitrin + H2O <=> Quercetin + beta-D-Glucose (R13065, EC 3.2.1.21). Catalysed by beta-glucosidase: B840_05605.
* Itaconate <=> Itaconyl-CoA. ATP + Itaconate + CoA <=> ADP + Orthophosphate + Itaconyl-CoA (R02404, EC 6.2.1.5). Catalysed by succinyl-CoA synthetase alpha subunit: sucD; succinyl-CoA synthetase beta subunit: sucC.
* D-Fructose 6-phosphate <=> D-Fructose 1,6-bisphosphate. Diphosphate + D-Fructose 6-phosphate <=> Orthophosphate + D-Fructose 1,6-bisphosphate (R00764, EC 2.7.1.90). Catalysed by ATP-dependent phosphofructokinase / diphosphate-dependent phosphofructokinase: pfkA.
* GTP <=> Guanosine 3'-diphosphate 5'-triphosphate. ATP + GTP <=> AMP + Guanosine 3'-diphosphate 5'-triphosphate (R00429, EC 2.7.6.5). Catalysed by GTP diphosphokinase / guanosine-3',5'-bis(diphosphate) 3'-diphosphatase: relA (B840_06930).
* Guanosine 3'-diphosphate 5'-triphosphate <=> Guanosine 3',5'-bis(diphosphate). Guanosine 3'-diphosphate 5'-triphosphate + H2O <=> Guanosine 3',5'-bis(diphosphate) + Orthophosphate (R03409, EC 3.6.1.11, 3.6.1.40). Catalysed by exopolyphosphatase / guanosine-5'-triphosphate,3'-diphosphate pyrophosphatase: B840_01500, B840_03815.
* Guanosine 3',5'-bis(diphosphate) <=> GDP. Guanosine 3',5'-bis(diphosphate) + H2O <=> GDP + Diphosphate (R00336, EC 3.1.7.2). Catalysed by GTP diphosphokinase / guanosine-3',5'-bis(diphosphate) 3'-diphosphatase: relA.
* GDP <=> GTP. GTP + Pyruvate <=> GDP + Phosphoenolpyruvate (R00430, EC 2.7.1.40). Catalysed by pyruvate kinase: pyk, B840_11780.
* GTP <=> 3',5'-Cyclic GMP. GTP <=> 3',5'-Cyclic GMP + Diphosphate (R00434, EC 4.6.1.1). Catalysed by adenylate cyclase: B840_01260.
* Guanosine <=> Guanine. Guanosine + H2O <=> Guanine + D-Ribose (R01677, EC 3.2.2.1). Catalysed by purine nucleosidase: B840_04705.
* Guanine <=> GMP. GMP + Diphosphate <=> Guanine + 5-Phospho-alpha-D-ribose 1-diphosphate (R01229, EC 2.4.2.8). Catalysed by hypoxanthine phosphoribosyltransferase: hpt (B840_10970).
* Xanthosine <=> Xanthine. Xanthosine + H2O <=> Xanthine + D-Ribose (R02143, EC 3.2.2.1). Catalysed by purine nucleosidase: B840_04705.
* Xanthine <=> Xanthosine 5'-phosphate. Xanthosine 5'-phosphate + Diphosphate <=> Xanthine + 5-Phospho-alpha-D-ribose 1-diphosphate (R02142, EC 2.4.2.8). Catalysed by hypoxanthine phosphoribosyltransferase: hpt.
* Xanthosine 5'-phosphate <=> Xanthosine. Xanthosine 5'-phosphate + H2O <=> Xanthosine + Orthophosphate (R02719, EC 3.1.3.5). Catalysed by 5'-nucleotidase: B840_06925; 5'-nucleotidase: B840_08835.
* Xanthosine <=> Xanthine. Xanthosine + Orthophosphate <=> Xanthine + alpha-D-Ribose 1-phosphate (R02297, EC 2.4.2.1). Catalysed by purine-nucleoside phosphorylase: deoD.
* dGTP <=> dGMP. dGTP + H2O <=> dGMP + Diphosphate (R01855, EC 3.6.1.-). Catalysed by XTP/dITP diphosphohydrolase: B840_10230.
* dGTP <=> Deoxyguanosine. dGTP + H2O <=> Deoxyguanosine + Triphosphate (R01856, EC 3.1.5.1). Catalysed by dGTPase: B840_09065.
* Deoxyguanosine <=> dGMP. dGMP + H2O <=> Deoxyguanosine + Orthophosphate (R01968, EC 3.1.3.5). Catalysed by 5'-nucleotidase: B840_06925; 5'-nucleotidase: B840_08835.
* Deoxyguanosine <=> Guanine. Deoxyguanosine + Orthophosphate <=> Guanine + 2-Deoxy-D-ribose 1-phosphate (R01969, EC 2.4.2.1). Catalysed by purine-nucleoside phosphorylase: deoD.
* GTP <=> dGTP. GTP + Formate <=> dGTP + CO2 + H2O (R11633, EC 1.1.98.6). Catalysed by ribonucleoside-triphosphate reductase (formate): nrdD (B840_01815).
* Dihydrofolate <=> Folate. Dihydrofolate + NAD+ <=> Folate + NADH + H+ (R02235, EC 1.5.1.3). Catalysed by dihydrofolate reductase: folA.
* Folate <=> Tetrahydrofolate. Tetrahydrofolate + 2 NAD+ <=> Folate + 2 NADH + 2 H+ (R00937, EC 1.5.1.3). Catalysed by dihydrofolate reductase: folA.
* Tetrahydrofolate <=> 10-Formyltetrahydrofolate. 10-Formyltetrahydrofolate + H2O <=> Formate + Tetrahydrofolate (R00944, EC 3.5.1.10). Catalysed by formyltetrahydrofolate deformylase: purU (B840_10225).
* Folinic acid <=> 5,10-Methenyltetrahydrofolate. ATP + Folinic acid + H+ <=> ADP + Orthophosphate + 5,10-Methenyltetrahydrofolate (R02301, EC 6.3.3.2). Catalysed by 5-formyltetrahydrofolate cyclo-ligase: B840_03450.
* Tetrahydrofolate <=> 10-Formyltetrahydrofolate. L-Methionyl-tRNA + 10-Formyltetrahydrofolate <=> Tetrahydrofolate + N-Formylmethionyl-tRNA (R03940, EC 2.1.2.9). Catalysed by methionyl-tRNA formyltransferase: fmt (B840_06680).
* Tetrahydrofolate <=> 5,10-Methenyltetrahydrofolate. 5'-Phosphoribosylglycinamide + 5,10-Methenyltetrahydrofolate + H2O <=> 5'-Phosphoribosyl-N-formylglycinamide + Tetrahydrofolate (R04326, EC 2.1.2.2). Catalysed by phosphoribosylglycinamide formyltransferase 1: B840_03350.
* Folate <=> Tetrahydrofolate. Tetrahydrofolate + 2 NADP+ <=> Folate + 2 NADPH + 2 H+ (R00940, EC 1.5.1.3). Catalysed by dihydrofolate reductase: folA.
* Dihydrofolate <=> Folate. Dihydrofolate + NADP+ <=> Folate + NADPH + H+ (R02236, EC 1.5.1.3). Catalysed by dihydrofolate reductase: folA.
* L-Methionine <=> Methanethiol. O-Acetyl-L-homoserine + Methanethiol <=> L-Methionine + Acetate (R00651, EC 2.5.1.49). Catalysed by O-acetylhomoserine (thiol)-lyase: B840_02425.
* Thiosulfate <=> Sulfite. Thiosulfate + Cyanide ion <=> Sulfite + Thiocyanate (R01931, EC 2.8.1.1). Catalysed by thiosulfate/3-mercaptopyruvate sulfurtransferase: thtR, B840_05940, B840_11255.
* Adenylyl sulfate <=> P1,P4-Bis(5'-adenosyl)tetraphosphate. Adenylyl sulfate + ATP <=> Sulfate + P1,P4-Bis(5'-adenosyl)tetraphosphate (R01618, EC 2.7.7.53). Catalysed by ATP adenylyltransferase: B840_07020.
* AMP <=> Adenine. AMP + H2O <=> Adenine + D-Ribose 5-phosphate (R00182, EC 3.2.2.4). Catalysed by AMP nucleosidase: B840_00490.
* Adenosine <=> Adenine. Adenosine + H2O <=> Adenine + D-Ribose (R01245, EC 3.2.2.1). Catalysed by purine nucleosidase: B840_04705.
* Adenosine <=> Adenine. Adenosine + Orthophosphate <=> Adenine + alpha-D-Ribose 1-phosphate (R01561, EC 2.4.2.1). Catalysed by purine-nucleoside phosphorylase: deoD; purine-nucleoside/S-methyl-5'-thioadenosine phosphorylase / adenosine deaminase: B840_08325.
* AMP <=> Adenine. AMP + Diphosphate <=> Adenine + 5-Phospho-alpha-D-ribose 1-diphosphate (R00190, EC 2.4.2.7). Catalysed by adenine phosphoribosyltransferase: apt (B840_06935).
* P1,P4-Bis(5'-adenosyl)tetraphosphate <=> ADP. ADP + ATP <=> Orthophosphate + P1,P4-Bis(5'-adenosyl)tetraphosphate (R00126, EC 2.7.7.53). Catalysed by ATP adenylyltransferase: B840_07020.
* ATP <=> 3',5'-Cyclic AMP. ATP <=> 3',5'-Cyclic AMP + Diphosphate (R00089, EC 4.6.1.1). Catalysed by adenylate cyclase: B840_01260.
* dATP <=> dADP. dATP + Pyruvate <=> dADP + Phosphoenolpyruvate (R01138, EC 2.7.1.40). Catalysed by pyruvate kinase: pyk, B840_11780.
* dADP <=> dAMP. ATP + dAMP <=> ADP + dADP (R01547, EC 2.7.4.3). Catalysed by adenylate kinase: adk.
* dAMP <=> Deoxyadenosine. dAMP + H2O <=> Deoxyadenosine + Orthophosphate (R02088, EC 3.1.3.5). Catalysed by 5'-nucleotidase: B840_06925; 5'-nucleotidase: B840_08835.
* Deoxyadenosine <=> Deoxyinosine. Deoxyadenosine + H2O <=> Deoxyinosine + Ammonia (R02556, EC 3.5.4.4). Catalysed by adenosine deaminase: add.
* Deoxyadenosine <=> Adenine. Deoxyadenosine + Orthophosphate <=> Adenine + 2-Deoxy-D-ribose 1-phosphate (R02557, EC 2.4.2.1). Catalysed by purine-nucleoside phosphorylase: deoD.
* ATP <=> dATP. ATP + Formate <=> dATP + CO2 + H2O (R11634, EC 1.1.98.6). Catalysed by ribonucleoside-triphosphate reductase (formate): nrdD.
* Methanesulfonic acid <=> Sulfite. Methanesulfonic acid + Reduced FMN + Oxygen <=> FMN + Sulfite + H2O + Formaldehyde (R10206, EC 1.14.14.34, 1.14.14.5). Catalysed by FMN reductase: B840_06875.
* 1-(5'-Phosphoribosyl)-5-amino-4-imidazolecarboxamide <=> 5-Amino-4-imidazolecarboxyamide. 1-(5'-Phosphoribosyl)-5-amino-4-imidazolecarboxamide + Diphosphate <=> 5-Amino-4-imidazolecarboxyamide + 5-Phospho-alpha-D-ribose 1-diphosphate (R04378, EC 2.4.2.7). Catalysed by adenine phosphoribosyltransferase: apt.
* Inosine <=> Hypoxanthine. Inosine + H2O <=> Hypoxanthine + D-Ribose (R01770, EC 3.2.2.1, 3.2.2.2). Catalysed by purine nucleosidase: B840_04705; inosine/uridine nucleosidase: iunH (B840_10495).
* Hypoxanthine <=> Deoxyinosine. Deoxyinosine + Orthophosphate <=> Hypoxanthine + 2-Deoxy-D-ribose 1-phosphate (R02748, EC 2.4.2.1). Catalysed by purine-nucleoside phosphorylase: deoD.
* IMP <=> Hypoxanthine. IMP + Diphosphate <=> Hypoxanthine + 5-Phospho-alpha-D-ribose 1-diphosphate (R01132, EC 2.4.2.8). Catalysed by hypoxanthine phosphoribosyltransferase: hpt.
* IMP <=> GMP. IMP + Ammonia + NADP+ <=> GMP + NADPH + H+ (R01134, EC 1.7.1.7). Catalysed by GMP reductase: guaB1 (B840_10880).
* Dimethylallyl diphosphate <=> tRNA containing 6-isopentenyladenosine. Dimethylallyl diphosphate + tRNA adenine <=> Diphosphate + tRNA containing 6-isopentenyladenosine (R01122, EC 2.5.1.75). Catalysed by tRNA dimethylallyltransferase: miaA (B840_07415).
* 3-Methyl-2-oxobutanoic acid <=> L-Valine. L-Valine + Pyruvate <=> 3-Methyl-2-oxobutanoic acid + L-Alanine (R01215, EC 2.6.1.66). Catalysed by alanine-synthesizing transaminase: aspC.
* 2-Oxobutanoate <=> Propanoyl-CoA. 2-Oxobutanoate + CoA <=> Propanoyl-CoA + Formate (R06987, EC 2.3.1.54). Catalysed by formate C-acetyltransferase: pflB.
* D-Fructose 1-phosphate <=> Glycerone phosphate. D-Fructose 1-phosphate <=> Glycerone phosphate + D-Glyceraldehyde (R02568, EC 4.1.2.13). Catalysed by fructose-bisphosphate aldolase, class I: fda; fructose-bisphosphate aldolase, class II: fba.
* D-Fructose 1-phosphate <=> D-Fructose 1,6-bisphosphate. ATP + D-Fructose 1-phosphate <=> ADP + D-Fructose 1,6-bisphosphate (R13203, EC 2.7.1.56). Catalysed by 1-phosphofructokinase: pfkB (B840_07360).
* D-Fructose <=> D-Fructose 1-phosphate. Protein N(pi)-phospho-L-histidine + D-Fructose <=> Protein histidine + D-Fructose 1-phosphate (R03232, EC 2.7.1.202). Catalysed by fructose PTS system EIIBC or EIIC component: B840_07365.
* beta-D-Glucose <=> beta-D-Glucose 6-phosphate. ATP + beta-D-Glucose <=> ADP + beta-D-Glucose 6-phosphate (R01600, EC 2.7.1.2). Catalysed by glucokinase: glk.
* beta-D-Glucose <=> beta-D-Glucose 6-phosphate. Polyphosphate + beta-D-Glucose <=> Polyphosphate + beta-D-Glucose 6-phosphate (R02187, EC 2.7.1.63). Catalysed by polyphosphate glucokinase: ppgK.
* CTP <=> CMP. CTP + H2O <=> CMP + Diphosphate (R00515, EC 3.6.1.-). Catalysed by nucleoside triphosphate pyrophosphatase: B840_02575.
* CMP <=> Cytidine. CMP + H2O <=> Cytidine + Orthophosphate (R00511, EC 3.1.3.5). Catalysed by 5'-nucleotidase: B840_06925; 5'-nucleotidase: B840_08835.
* Cytidine <=> Uridine. Cytidine + H2O <=> Uridine + Ammonia (R01878, EC 3.5.4.5). Catalysed by cytidine deaminase: B840_03025, B840_07930.
* Uridine <=> Uracil. Uridine + H2O <=> Uracil + D-Ribose (R01080, EC 3.2.2.3). Catalysed by inosine/uridine nucleosidase: iunH.
* CDP <=> CMP. ATP + CMP <=> ADP + CDP (R00512, EC 2.7.4.25). Catalysed by CMP/dCMP kinase: cmk (B840_05955).
* dCTP <=> dUTP. dCTP + H2O <=> dUTP + Ammonia (R02325, EC 3.5.4.13). Catalysed by dCTP deaminase: dcd (B840_11475).
* dUDP <=> dUMP. ATP + dUMP <=> ADP + dUDP (R02098, EC 2.7.4.9). Catalysed by dTMP kinase: B840_02720.
* dUTP <=> UTP. UTP + Formate <=> dUTP + CO2 + H2O (R11635, EC 1.1.98.6). Catalysed by ribonucleoside-triphosphate reductase (formate): nrdD.
* CTP <=> dCTP. CTP + Formate <=> dCTP + CO2 + H2O (R11636, EC 1.1.98.6). Catalysed by ribonucleoside-triphosphate reductase (formate): nrdD.
* D-Serine <=> Pyruvate. D-Serine <=> Pyruvate + Ammonia (R00221, EC 4.3.1.18). Catalysed by D-serine dehydratase: dsdA (B840_07295).
* L-Serine <=> Dehydroalanine. L-Serine <=> Dehydroalanine + H2O (R00590, EC 4.3.1.17). Catalysed by L-serine dehydratase: sdaA.
* L-Serine <=> 5,10-Methylenetetrahydromethanopterin. L-Serine + 5,6,7,8-Tetrahydromethanopterin <=> 5,10-Methylenetetrahydromethanopterin + Glycine + H2O (R09099, EC 2.1.2.1). Catalysed by glycine hydroxymethyltransferase: glyA.
* Chitobiose <=> N-Acetyl-D-glucosamine. Chitobiose + H2O <=> 2 N-Acetyl-D-glucosamine (R00022, EC 3.2.1.52). Catalysed by beta-N-acetylhexosaminidase: B840_11495.
* Uroporphyrinogen I <=> Coproporphyrinogen I. Uroporphyrinogen I <=> Coproporphyrinogen I + 4 CO2 (R04972, EC 4.1.1.37). Catalysed by uroporphyrinogen decarboxylase: hemE.
* Protoporphyrin <=> Magnesium protoporphyrin. ATP + Protoporphyrin + Magnesium cation + H2O <=> ADP + Orthophosphate + Magnesium protoporphyrin + 2 H+ (R03877, EC 6.6.1.1). Catalysed by magnesium chelatase subunit I: B840_04120.
* Heme <=> Heme O. Heme + H2O + trans,trans-Farnesyl diphosphate <=> Heme O + Diphosphate (R07411, EC 2.5.1.141). Catalysed by heme o synthase: ctaB (B840_06560).
* Heme O <=> Heme A. Heme O + H2O + 2 Acceptor <=> Heme A + 2 Reduced acceptor (R07412, EC 1.17.99.9). Catalysed by heme a synthase: ctaA (B840_06550).
* Heme <=> Biliverdin. Heme + 6 Reduced ferredoxin + 3 Oxygen + 6 H+ <=> Biliverdin + Fe2+ + CO + 6 Oxidized ferredoxin + 3 H2O (R11579, EC 1.14.15.20). Catalysed by heme oxygenase (biliverdin-producing, ferredoxin): hmuO (B840_00470).
* Hydroxyproline <=> L-1-Pyrroline-3-hydroxy-5-carboxylate. Hydroxyproline + NAD+ <=> L-1-Pyrroline-3-hydroxy-5-carboxylate + NADH + H+ (R03291, EC 1.5.1.2). Catalysed by pyrroline-5-carboxylate reductase: proC.
* Hydroxyproline <=> L-1-Pyrroline-3-hydroxy-5-carboxylate. Hydroxyproline + NADP+ <=> L-1-Pyrroline-3-hydroxy-5-carboxylate + NADPH + H+ (R03293, EC 1.5.1.2). Catalysed by pyrroline-5-carboxylate reductase: proC.
* alpha-D-Ribose 1-phosphate <=> D-Ribose 5-phosphate (R01057, EC 5.4.2.2). Catalysed by phosphoglucomutase: pgm.
* UMP <=> UTP. UTP + H2O <=> UMP + Diphosphate (R00662, EC 3.6.1.-). Catalysed by nucleoside triphosphate pyrophosphatase: B840_02575.
* UMP <=> Uridine. UMP + H2O <=> Uridine + Orthophosphate (R00963, EC 3.1.3.5). Catalysed by 5'-nucleotidase: B840_06925; 5'-nucleotidase: B840_08835.
* UMP <=> Uracil. UMP + Diphosphate <=> Uracil + 5-Phospho-alpha-D-ribose 1-diphosphate (R00966, EC 2.4.2.9). Catalysed by uracil phosphoribosyltransferase: upp (B840_02495); pyrimidine operon attenuation protein / uracil phosphoribosyltransferase: pyrR (B840_06750).
* Thiamin diphosphate <=> Thiamin monophosphate. Thiamin diphosphate + H2O <=> Thiamin monophosphate + Orthophosphate (R00615, EC 3.6.1.-). Catalysed by ribosome biogenesis GTPase / thiamine phosphate phosphatase: B840_02780.
* Thiamin diphosphate <=> Thiamin triphosphate. Thiamin diphosphate + ADP <=> Thiamin triphosphate + AMP (R11319, EC 2.7.4.3). Catalysed by adenylate kinase: adk.
* Inositol 1-phosphate <=> myo-Inositol. Inositol 1-phosphate + H2O <=> myo-Inositol + Orthophosphate (R01185, EC 3.1.3.25). Catalysed by myo-inositol-1(or 4)-monophosphatase: suhB, impA.
* 1-Phosphatidyl-D-myo-inositol <=> Phosphatidyl-myo-inositol monomannoside. GDP-D-mannose + 1-Phosphatidyl-D-myo-inositol <=> GDP + Phosphatidyl-myo-inositol monomannoside (R12038, EC 2.4.1.345). Catalysed by phosphatidyl-myo-inositol alpha-mannosyltransferase: pimA (B840_07005).
* Triacylated phosphatidyl-myo-inositol monomannoside <=> Triacylated phosphatidyl-myo-inositol dimannoside. GDP-D-mannose + Triacylated phosphatidyl-myo-inositol monomannoside <=> GDP + Triacylated phosphatidyl-myo-inositol dimannoside (R12041, EC 2.4.1.346). Catalysed by phosphatidyl-myo-inositol dimannoside synthase: pimB (B840_08460).
* Phosphatidyl-myo-inositol monomannoside <=> Phosphatidyl-myo-inositol dimannoside. GDP-D-mannose + Phosphatidyl-myo-inositol monomannoside <=> GDP + Phosphatidyl-myo-inositol dimannoside (R12040, EC 2.4.1.346). Catalysed by phosphatidyl-myo-inositol dimannoside synthase: pimB.
* 4-Hydroxybenzoate <=> 3,4-Dihydroxybenzoate. 4-Hydroxybenzoate + Oxygen + NADPH + H+ <=> 3,4-Dihydroxybenzoate + NADP+ + H2O (R01298, EC 1.14.13.2). Catalysed by p-hydroxybenzoate 3-monooxygenase: B840_09660.
* 2-Polyprenyl-6-methoxy-1,4-benzoquinone <=> 2-Polyprenyl-3-methyl-6-methoxy-1,4-benzoquinone. 2-Polyprenyl-6-methoxy-1,4-benzoquinone + S-Adenosyl-L-methionine <=> 2-Polyprenyl-3-methyl-6-methoxy-1,4-benzoquinone + S-Adenosyl-L-homocysteine (R08774). Catalysed by demethylmenaquinone methyltransferase / 2-methoxy-6-polyprenyl-1,4-benzoquinol methylase: ubiE.
* meso-2,6-Diaminoheptanedioate <=> UDP-N-acetylmuramoyl-L-alanyl-gamma-D-glutamyl-meso-2,6-diaminopimelate. ATP + UDP-N-acetylmuramoyl-L-alanyl-D-glutamate + meso-2,6-Diaminoheptanedioate <=> ADP + Orthophosphate + UDP-N-acetylmuramoyl-L-alanyl-gamma-D-glutamyl-meso-2,6-diaminopimelate (R02788, EC 6.3.2.13). Catalysed by UDP-N-acetylmuramoyl-L-alanyl-D-glutamate--2,6-diaminopimelate ligase: murE (B840_08370).
* UDP-N-acetylmuramoyl-L-alanyl-gamma-D-glutamyl-meso-2,6-diaminopimelate <=> UDP-N-acetylmuramoyl-L-alanyl-D-glutamyl-6-carboxy-L-lysyl-D-alanyl-D-alanine. ATP + UDP-N-acetylmuramoyl-L-alanyl-gamma-D-glutamyl-meso-2,6-diaminopimelate + D-Alanyl-D-alanine <=> ADP + Orthophosphate + UDP-N-acetylmuramoyl-L-alanyl-D-glutamyl-6-carboxy-L-lysyl-D-alanyl-D-alanine (R04617, EC 6.3.2.10). Catalysed by UDP-N-acetylmuramoyl-tripeptide--D-alanyl-D-alanine ligase: murF (B840_08365).
* UDP-N-acetylmuramoyl-L-alanyl-D-glutamyl-6-carboxy-L-lysyl-D-alanyl-D-alanine <=> Undecaprenyl-diphospho-N-acetylmuramoyl-L-alanyl-D-glutamyl-meso-2,6-diaminopimeloyl-D-alanyl-D-alanine. UDP-N-acetylmuramoyl-L-alanyl-D-glutamyl-6-carboxy-L-lysyl-D-alanyl-D-alanine + di-trans,poly-cis-Undecaprenyl phosphate <=> UMP + Undecaprenyl-diphospho-N-acetylmuramoyl-L-alanyl-D-glutamyl-meso-2,6-diaminopimeloyl-D-alanyl-D-alanine (R05630, EC 2.7.8.13). Catalysed by phospho-N-acetylmuramoyl-pentapeptide-transferase: mraY (B840_08360).
* Undecaprenyl-diphospho-N-acetylmuramoyl-L-alanyl-D-glutamyl-meso-2,6-diaminopimeloyl-D-alanyl-D-alanine <=> Undecaprenyl-diphospho-N-acetylmuramoyl-(N-acetylglucosamine)-L-alanyl-D-glutamyl-meso-2,6-diaminopimeloyl-D-alanyl-D-alanine. Undecaprenyl-diphospho-N-acetylmuramoyl-L-alanyl-D-glutamyl-meso-2,6-diaminopimeloyl-D-alanyl-D-alanine + UDP-N-acetyl-alpha-D-glucosamine <=> Undecaprenyl-diphospho-N-acetylmuramoyl-(N-acetylglucosamine)-L-alanyl-D-glutamyl-meso-2,6-diaminopimeloyl-D-alanyl-D-alanine + UDP (R05032, EC 2.4.1.227). Catalysed by UDP-N-acetylglucosamine--N-acetylmuramyl-(pentapeptide) pyrophosphoryl-undecaprenol N-acetylglucosamine transferase: murG (B840_08345).
* Sucrose <=> D-Glucose + D-Fructose. Sucrose + H2O <=> D-Fructose + D-Glucose (R00801, EC 3.2.1.26). Catalysed by beta-fructofuranosidase: B840_04560.
* UDP-glucose <=> alpha,alpha'-Trehalose 6-phosphate. UDP-glucose + alpha-D-Glucose 6-phosphate <=> UDP + alpha,alpha'-Trehalose 6-phosphate (R02737, EC 2.4.1.15). Catalysed by trehalose 6-phosphate synthase: otsA (B840_10770).
* alpha,alpha'-Trehalose 6-phosphate <=> alpha,alpha-Trehalose. alpha,alpha'-Trehalose 6-phosphate + H2O <=> alpha,alpha-Trehalose + Orthophosphate (R02778, EC 3.1.3.12). Catalysed by trehalose 6-phosphate phosphatase: B840_10780.
* Cellobiose <=> D-Glucose. Cellobiose + H2O <=> 2 D-Glucose (R00306, EC 3.2.1.21). Catalysed by beta-glucosidase: B840_05605.
* Cellodextrin <=> Cellobiose. Cellodextrin + (n-2) H2O <=> (n-2) D-Glucose + Cellobiose (R02887, EC 3.2.1.21). Catalysed by beta-glucosidase: B840_05605.
* beta-D-Glucoside <=> D-Glucose. beta-D-Glucoside + H2O <=> D-Glucose + ROH (R03527, EC 3.2.1.21). Catalysed by beta-glucosidase: B840_05605.
* O-Succinyl-L-homoserine <=> 2-Oxobutanoate. O-Succinyl-L-homoserine + H2O <=> 2-Oxobutanoate + Succinate + Ammonia (R00999, EC 2.5.1.48). Catalysed by cystathionine gamma-synthase: metB.
* O-Succinyl-L-homoserine <=> L-Homocysteine. O-Succinyl-L-homoserine + Hydrogen sulfide <=> L-Homocysteine + Succinate (R01288, EC 2.5.1.48). Catalysed by cystathionine gamma-synthase: metB.
* Toluate <=> cis-1,2-Dihydroxy-4-methylcyclohexa-3,5-diene-1-carboxylate. Toluate + Oxygen + NADPH + H+ <=> cis-1,2-Dihydroxy-4-methylcyclohexa-3,5-diene-1-carboxylate + NADP+ (R05291, EC 1.14.12.-). Catalysed by benzoate/toluate 1,2-dioxygenase subunit alpha: benA; benzoate/toluate 1,2-dioxygenase subunit beta: xylY; benzoate/toluate 1,2-dioxygenase reductase component: B840_09750.
* cis-1,2-Dihydroxy-4-methylcyclohexa-3,5-diene-1-carboxylate <=> 4-Methylcatechol. cis-1,2-Dihydroxy-4-methylcyclohexa-3,5-diene-1-carboxylate + NADP+ <=> 4-Methylcatechol + CO2 + NADPH + H+ (R05293, EC 1.3.1.67). Catalysed by dihydroxycyclohexadiene carboxylate dehydrogenase: xylL.
* (Indol-3-yl)acetamide <=> Indole-3-acetate. (Indol-3-yl)acetamide + H2O <=> Indole-3-acetate + Ammonia (R03096, EC 3.5.1.4). Catalysed by amidase: B840_11755.
* Phenylacetyl-CoA <=> Phenylacetic acid. Phenylacetyl-CoA + H2O <=> Phenylacetic acid + CoA (R09840, EC 3.1.2.-). Catalysed by acyl-CoA thioesterase: B840_12170.
* 3-Hydroxyanthranilate <=> Cinnavalininate. 2 3-Hydroxyanthranilate + 4 Oxygen <=> Cinnavalininate + 2 Superoxide + 2 Hydrogen peroxide + 2 H+ (R02670, EC 1.11.1.6). Catalysed by catalase: katA (B840_01060), katE (B840_09375).
* Nicotinate D-ribonucleotide <=> Nicotinate. Nicotinate D-ribonucleotide + Diphosphate + ADP + Orthophosphate <=> Nicotinate + 5-Phospho-alpha-D-ribose 1-diphosphate + ATP + H2O + H+ (R01724, EC 6.3.4.21). Catalysed by nicotinate phosphoribosyltransferase: pncB1 (B840_10280).
* Nicotinate <=> Nicotinamide. Nicotinamide + H2O <=> Nicotinate + Ammonia (R01268, EC 3.5.1.19). Catalysed by nicotinamidase/pyrazinamidase: pncA (B840_10135).
* Nicotinate D-ribonucleotide <=> Deamino-NAD+. Deamino-NAD+ + H2O <=> AMP + Nicotinate D-ribonucleotide (R03004, EC 3.6.1.22). Catalysed by NAD+ diphosphatase: B840_02860.
* Nicotinate D-ribonucleotide <=> Nicotinate D-ribonucleoside. Nicotinate D-ribonucleotide + H2O <=> Nicotinate D-ribonucleoside + Orthophosphate (R03346, EC 3.1.3.5). Catalysed by 5'-nucleotidase: B840_06925; 5'-nucleotidase: B840_08835.
* Nicotinate D-ribonucleoside <=> Nicotinate. Nicotinate D-ribonucleoside + Orthophosphate <=> Nicotinate + alpha-D-Ribose 1-phosphate + H+ (R02295, EC 2.4.2.1). Catalysed by purine-nucleoside phosphorylase: deoD.
* NAD+ <=> NADP+. ATP + NAD+ <=> ADP + NADP+ (R00104, EC 2.7.1.23). Catalysed by NAD+ kinase: ppnK (B840_05880).
* NAD+ <=> Nicotinamide. NAD+ + Histone N6-acetyl-L-lysine + H2O <=> Nicotinamide + Histone-L-lysine + O-Acetyl-ADP-ribose + H+ (R10633, EC 2.3.1.286). Catalysed by NAD-dependent protein deacetylase/lipoamidase: cobB2 (B840_00630).
* NAD+ <=> Nicotinamide. NAD+ + Protein N6-acetyl-L-lysine + H2O <=> Nicotinamide + Protein lysine + O-Acetyl-ADP-ribose + H+ (R10634, EC 2.3.1.286). Catalysed by NAD-dependent protein deacetylase/lipoamidase: cobB2.
* dGDP <=> dGTP. dGTP + Pyruvate <=> dGDP + Phosphoenolpyruvate (R01858, EC 2.7.1.40). Catalysed by pyruvate kinase: pyk, B840_11780.
* dGDP <=> dGMP. ATP + dGMP <=> ADP + dGDP (R02090, EC 2.7.4.8). Catalysed by guanylate kinase: gmk.
* dCDP <=> dCMP. ATP + dCMP <=> ADP + dCDP (R01665, EC 2.7.4.25). Catalysed by CMP/dCMP kinase: cmk.
* L-Alanine <=> Pyruvate. L-Alanine + NAD+ + H2O <=> Pyruvate + Ammonia + NADH + H+ (R00396, EC 1.4.1.1). Catalysed by alanine dehydrogenase: ald (B840_09880).
* L-Alanine <=> D-Alanine (R00401, EC 5.1.1.1). Catalysed by alanine racemase: alr (B840_02150).

This pathway is Metabolic pathways - Corynebacterium marinum.
KEGG pathway cmq01100
